Transport, extracellular in Alloscardovia omnicolens 1036 GVAG 103 587 17548 30 31
Subsystem of AGORA2 Alloscardovia omnicolens 1036 GVAG 103 587 17548 30 31, a genome-scale metabolic model of Alloscardovia omnicolens 1036 GVAG 103 587 17548 30 31, version 2.01. It holds 90 reactions and 57 genes.

- Acetaldehyde [extracellular space] <=> Acetaldehyde [cytosol]. Acetaldehyde Reversible Transport, no gene assigned.
- Acetate [extracellular space] <=> Acetate [cytosol]. acetate transporter, no gene assigned.
- L-alanyl-L-aspartate [extracellular space] + ATP [cytosol] + H2O [cytosol] => ADP [cytosol] + L-alanyl-L-aspartate [cytosol] + H+ [cytosol] + phosphate [cytosol]. L-alanyl-L-aspartate transport via ABC system, encoded by AC986_RS05150 or AC986_RS06950 or AC986_RS06945 or (AC986_RS01265 or AC986_RS03095) or AC986_RS06940.
- L-alanyl-L-glutamine [extracellular space] + ATP [cytosol] + H2O [cytosol] => ADP [cytosol] + L-alanyl-L-glutamine [cytosol] + H+ [cytosol] + phosphate [cytosol]. L-alanyl-L-glutamine transport via ABC system, encoded by AC986_RS05150 or AC986_RS06950 or AC986_RS06945 or (AC986_RS03095 or AC986_RS01265) or AC986_RS06940.
- L-alanyl-L-glutamate [extracellular space] + ATP [cytosol] + H2O [cytosol] => ADP [cytosol] + L-alanyl-L-glutamate [cytosol] + H+ [cytosol] + phosphate [cytosol]. L-alanyl-L-glutamate transport via ABC system, encoded by AC986_RS05150 or AC986_RS06950 or AC986_RS06945 or (AC986_RS03095 or AC986_RS01265) or AC986_RS06940.
- L-alanylglycine [extracellular space] + ATP [cytosol] + H2O [cytosol] => ADP [cytosol] + L-alanylglycine [cytosol] + H+ [cytosol] + phosphate [cytosol]. L-alanylglycine transport via ABC system, encoded by AC986_RS05150 or AC986_RS06950 or AC986_RS06945 or (AC986_RS01265 or AC986_RS03095) or AC986_RS06940.
- L-alanyl-L-histidine [extracellular space] + ATP [cytosol] + H2O [cytosol] => ADP [cytosol] + L-alanyl-L-histidine [cytosol] + H+ [cytosol] + phosphate [cytosol]. L-alanyl-L-histidine transport via ABC system, encoded by AC986_RS05150 or AC986_RS06950 or AC986_RS06945 or (AC986_RS03095 or AC986_RS01265) or AC986_RS06940.
- L-alanyl-L-leucine [extracellular space] + ATP [cytosol] + H2O [cytosol] => ADP [cytosol] + L-alanyl-L-leucine [cytosol] + H+ [cytosol] + phosphate [cytosol]. L-alanyl-L-leucine transport via ABC system, encoded by AC986_RS05150 or AC986_RS06950 or AC986_RS06945 or (AC986_RS03095 or AC986_RS01265) or AC986_RS06940.
- L-alanyl-L-threonine [extracellular space] + ATP [cytosol] + H2O [cytosol] => ADP [cytosol] + L-alanyl-L-threonine [cytosol] + H+ [cytosol] + phosphate [cytosol]. L-alanyl-L-threonine transport via ABC system, encoded by AC986_RS05150 or AC986_RS06950 or AC986_RS06945 or (AC986_RS01265 or AC986_RS03095) or AC986_RS06940.
- L-alanine [extracellular space] + H+ [extracellular space] <=> L-alanine [cytosol] + H+ [cytosol]. L-Alanine Reversible Transport via Proton Symport, no gene assigned.
- Allantoin [extracellular space] + H+ [extracellular space] <=> Allantoin [cytosol] + H+ [cytosol]. Allatoin transport in via proton symport, encoded by AC986_RS02055.
- L-arabinose [extracellular space] + ATP [cytosol] + H2O [cytosol] => ADP [cytosol] + L-arabinose [cytosol] + H+ [cytosol] + phosphate [cytosol]. L-arabinose transport via ABC system (EC 3.6.3.17), encoded by ((AC986_RS05870 or AC986_RS02385 or AC986_RS01325 or AC986_RS06655 or AC986_RS02420) and (AC986_RS05875 or AC986_RS01335) and (AC986_RS02415 or AC986_RS02040 or AC986_RS05865 or AC986_RS02380 or AC986_RS01320)) or (AC986_RS02570 or AC986_RS06100) or AC986_RS06095 or AC986_RS06090.
- L-asparagine [extracellular space] + H+ [extracellular space] <=> L-asparagine [cytosol] + H+ [cytosol]. L-asparagine reversible transport via proton symport, no gene assigned.
- calcium(2+) [extracellular space] + H+ [cytosol] => calcium(2+) [cytosol] + H+ [extracellular space]. Calcium transport via proton antiport, irreversible, no gene assigned.
- ATP [cytosol] + Cadmium [cytosol] + H2O [cytosol] => ADP [cytosol] + Cadmium [extracellular space] + H+ [cytosol] + phosphate [cytosol]. cadmium transport out via ABC system (EC 3.6.3.3, 3.6.3.46), encoded by AC986_RS05565 or AC986_RS07070.
- ATP [cytosol] + L-cysteinylglycine [extracellular space] + H2O [cytosol] => ADP [cytosol] + L-cysteinylglycine [cytosol] + H+ [cytosol] + phosphate [cytosol]. L-cysteinylglycine transport via ABC system, encoded by AC986_RS05150 or AC986_RS06950 or AC986_RS06945 or (AC986_RS03095 or AC986_RS01265) or AC986_RS06940.
- CO2 [extracellular space] <=> CO2 [cytosol]. CO2 Transporter via Diffusion, no gene assigned.
- Co2+ [cytosol] <=> Co2+ [extracellular space]. cobalt transport in/out via permease (no H+), encoded by AC986_RS00685.
- cytosine [extracellular space] + H+ [extracellular space] => cytosine [cytosol] + H+ [cytosol]. cytosine transport in via proton symport, encoded by AC986_RS02055.
- Cytidine [extracellular space] + H+ [extracellular space] <=> Cytidine [cytosol] + H+ [cytosol]. Cytidine Transport in via Proton Symport, Reversible, no gene assigned.
- Diacetyl [cytosol] + H+ [extracellular space] => Diacetyl [extracellular space] + H+ [cytosol]. diacetyl transport out via proton antiport, no gene assigned.
- meso-2,6-Diaminoheptanedioate [extracellular space] + ATP [cytosol] + H2O [cytosol] => meso-2,6-Diaminoheptanedioate [cytosol] + ADP [cytosol] + H+ [cytosol] + phosphate [cytosol]. M-diaminopimelic acid ABC transport, no gene assigned.
- ATP [cytosol] + Dextrin [extracellular space] + H2O [cytosol] => ADP [cytosol] + Dextrin [cytosol] + H+ [cytosol] + phosphate [cytosol]. Dextrin uptake via ABC transporter, no gene assigned.
- Ethanol [extracellular space] + H+ [extracellular space] <=> Ethanol [cytosol] + H+ [cytosol]. ethanol reversible transport via proton symport, no gene assigned.
- ATP [cytosol] + Fe2+ [extracellular space] + H2O [cytosol] => ADP [cytosol] + Fe2+ [cytosol] + H+ [cytosol] + phosphate [cytosol]. iron (II) transport via ABC system, no gene assigned.
- ATP [cytosol] + Fe3+ [extracellular space] + H2O [cytosol] => ADP [cytosol] + Fe3+ [cytosol] + H+ [cytosol] + phosphate [cytosol]. iron (III) transport via ABC system (EC 3.6.3.30), no gene assigned.
- Folate [extracellular space] + H+ [extracellular space] <=> Folate [cytosol] + H+ [cytosol]. Folate Transport via Proton Symport, no gene assigned.
- Formate [extracellular space] <=> Formate [cytosol]. formate transport via diffusion, no gene assigned.
- ATP [cytosol] + D-glucose [extracellular space] + H2O [cytosol] => ADP [cytosol] + D-glucose [cytosol] + H+ [cytosol] + phosphate [cytosol]. D-glucose transport via ABC system (EC 3.6.3.17), encoded by (AC986_RS05875 or AC986_RS01335) and (AC986_RS02385 or AC986_RS05870 or AC986_RS01325 or AC986_RS06655 or AC986_RS02420) and (AC986_RS02415 or AC986_RS01320 or AC986_RS02380 or AC986_RS02040 or AC986_RS05865).
- ATP [cytosol] + L-glutamine [extracellular space] + H2O [cytosol] => ADP [cytosol] + L-glutamine [cytosol] + H+ [cytosol] + phosphate [cytosol]. L-glutamine transport via ABC system (EC 3.6.3.21), encoded by unknown gene and AC986_RS01820 and unknown gene.
- ATP [cytosol] + Glycyl-L-asparagine [extracellular space] + H2O [cytosol] => ADP [cytosol] + Glycyl-L-asparagine [cytosol] + H+ [cytosol] + phosphate [cytosol]. Glycyl-L-asparagine transport via ABC system, encoded by AC986_RS05150 or AC986_RS06950 or AC986_RS06945 or (AC986_RS03095 or AC986_RS01265) or AC986_RS06940.
- ATP [cytosol] + Glycyl-L-aspartate [extracellular space] + H2O [cytosol] => ADP [cytosol] + Glycyl-L-aspartate [cytosol] + H+ [cytosol] + phosphate [cytosol]. Glycyl-L-aspartate transport via ABC system, encoded by AC986_RS05150 or AC986_RS06950 or AC986_RS06945 or (AC986_RS01265 or AC986_RS03095) or AC986_RS06940.
- ATP [cytosol] + Gly-Cys [extracellular space] + H2O [cytosol] => ADP [cytosol] + Gly-Cys [cytosol] + H+ [cytosol] + phosphate [cytosol]. Gly-Cys ABC transporter, encoded by AC986_RS05150 or AC986_RS06950 or AC986_RS06945 or (AC986_RS01265 or AC986_RS03095) or AC986_RS06940.
- Glycerol [cytosol] <=> Glycerol [extracellular space]. Glycerol Transport via Channel, encoded by AC986_RS01910.
- ATP [cytosol] + Glycyl-L-glutamine [extracellular space] + H2O [cytosol] => ADP [cytosol] + Glycyl-L-glutamine [cytosol] + H+ [cytosol] + phosphate [cytosol]. Glycyl-L-glutamine transport via ABC system, encoded by AC986_RS05150 or AC986_RS06950 or AC986_RS06945 or (AC986_RS01265 or AC986_RS03095) or AC986_RS06940.
- ATP [cytosol] + Glycyl-L-glutamate [extracellular space] + H2O [cytosol] => ADP [cytosol] + Glycyl-L-glutamate [cytosol] + H+ [cytosol] + phosphate [cytosol]. Glycyl-L-glutamate transport via ABC system, encoded by AC986_RS05150 or AC986_RS06950 or AC986_RS06945 or (AC986_RS01265 or AC986_RS03095) or AC986_RS06940.
- Glycylleucine [extracellular space] + H+ [extracellular space] => Glycylleucine [cytosol] + H+ [cytosol]. Transport of Glycylleucine by the Apical Pept1 Amino Acid Transporters, encoded by AC986_RS05150 or AC986_RS06950 or AC986_RS06945 or (AC986_RS03095 or AC986_RS01265) or AC986_RS06940.
- ATP [cytosol] + Glycyl-L-methionine [extracellular space] + H2O [cytosol] => ADP [cytosol] + Glycyl-L-methionine [cytosol] + H+ [cytosol] + phosphate [cytosol]. Glycyl-L-methionine transport via ABC system, encoded by AC986_RS05150 or AC986_RS06950 or AC986_RS06945 or (AC986_RS03095 or AC986_RS01265) or AC986_RS06940.
- ATP [cytosol] + Glycylphenylalanine [extracellular space] + H2O [cytosol] => ADP [cytosol] + Glycylphenylalanine [cytosol] + H+ [cytosol] + phosphate [cytosol]. Glycyl-L-phenylalanine transport via ABC system, encoded by AC986_RS05150 or AC986_RS06950 or AC986_RS06945 or (AC986_RS01265 or AC986_RS03095) or AC986_RS06940.
- ATP [cytosol] + Glycylproline [extracellular space] + H2O [cytosol] => ADP [cytosol] + Glycylproline [cytosol] + H+ [cytosol] + phosphate [cytosol]. Glycyl-L-proline transport via ABC system, encoded by AC986_RS05150 or AC986_RS06950 or AC986_RS06945 or (AC986_RS03095 or AC986_RS01265) or AC986_RS06940.
- ATP [cytosol] + Glycyl-L-tyrosine [extracellular space] + H2O [cytosol] => ADP [cytosol] + Glycyl-L-tyrosine [cytosol] + H+ [cytosol] + phosphate [cytosol]. Glycyl-L-tyrosine transport via ABC system, encoded by AC986_RS05150 or AC986_RS06950 or AC986_RS06945 or (AC986_RS03095 or AC986_RS01265) or AC986_RS06940.
- H2O [extracellular space] <=> H2O [cytosol]. H2O Transport via Diffusion, no gene assigned.
- ATP [cytosol] + H2O [cytosol] + Protoheme [extracellular space] => ADP [cytosol] + H+ [cytosol] + Protoheme [cytosol] + phosphate [cytosol]. Heme transport via ABC system (EC 3.6.3.41), no gene assigned.
- ATP [cytosol] + H2O [cytosol] + Hg2+ [cytosol] => ADP [cytosol] + H+ [cytosol] + Hg2+ [extracellular space] + phosphate [cytosol]. Mercury (Hg+2) ABC transporter, encoded by AC986_RS07070 or AC986_RS05565.
- Hypoxanthine [extracellular space] <=> Hypoxanthine [cytosol]. Hypoxanthine Transport, encoded by AC986_RS01785.
- H+ [extracellular space] + L-isoleucine [extracellular space] <=> H+ [cytosol] + L-isoleucine [cytosol]. L-isoleucine reversible transport via proton symport, encoded by AC986_RS03910.
- H+ [extracellular space] + L-leucine [extracellular space] <=> H+ [cytosol] + L-leucine [cytosol]. L-leucine reversible transport via proton symport, encoded by AC986_RS03910.
- ATP [cytosol] + H2O [cytosol] + Maltohexaose [extracellular space] => ADP [cytosol] + H+ [cytosol] + Maltohexaose [cytosol] + phosphate [cytosol]. maltohexaose transport via ABC system, encoded by AC986_RS02915 or (AC986_RS06650 or AC986_RS02910) or AC986_RS05120 or (AC986_RS02920 or AC986_RS06660).
- ATP [cytosol] + H2O [cytosol] + maltotriose [extracellular space] => ADP [cytosol] + H+ [cytosol] + maltotriose [cytosol] + phosphate [cytosol]. Maltotriose transport via ABC system (EC 3.6.3), encoded by AC986_RS02915 and (AC986_RS02920 or AC986_RS06660) and AC986_RS05120 and (AC986_RS02910 or AC986_RS06650).
- ATP [cytosol] + H2O [cytosol] + Maltose [extracellular space] => ADP [cytosol] + H+ [cytosol] + Maltose [cytosol] + phosphate [cytosol]. maltose transport via ABC system (EC 3.6.3.19), encoded by AC986_RS05120 or ((AC986_RS01325 or AC986_RS02385 or AC986_RS05870 or AC986_RS02420 or AC986_RS06655) and (AC986_RS01335 or AC986_RS05875) and (AC986_RS02415 or AC986_RS02380 or AC986_RS01320 or AC986_RS02040 or AC986_RS05865)) or ((AC986_RS06650 or AC986_RS02910) and (AC986_RS06660 or AC986_RS02920) and AC986_RS02915).
- ATP [cytosol] + H2O [cytosol] + mannotriose (beta-1,4) [extracellular space] => ADP [cytosol] + H+ [cytosol] + mannotriose (beta-1,4) [cytosol] + phosphate [cytosol]. mannotriose transport via ABC transporter, no gene assigned.
- ATP [cytosol] + H2O [cytosol] + L-methionyl-L-alanine [extracellular space] => ADP [cytosol] + H+ [cytosol] + L-methionyl-L-alanine [cytosol] + phosphate [cytosol]. L-methionyl-L-alanine transport via ABC system, encoded by AC986_RS05150 or AC986_RS06950 or AC986_RS06945 or (AC986_RS01265 or AC986_RS03095) or AC986_RS06940.
- Menaquinone 7 [extracellular space] => Menaquinone 7 [cytosol]. Menaquinone secretion (menaquinone 7), no gene assigned.
- ATP [cytosol] + H2O [cytosol] + Mn2+ [extracellular space] => ADP [cytosol] + H+ [cytosol] + Mn2+ [cytosol] + phosphate [cytosol]. manganese transport via ABC system (EC 3.6.3.35), encoded by AC986_RS02805 and unknown genes.
- H+ [extracellular space] + Mn2+ [extracellular space] => H+ [cytosol] + Mn2+ [cytosol]. manganese transport in via proton symport, encoded by AC986_RS05620 or AC986_RS01030.
- H+ [cytosol] + Nicotinate [cytosol] <=> H+ [extracellular space] + Nicotinate [extracellular space]. Nicotinic acid transport by proton symport reversible, no gene assigned.
- H+ [extracellular space] + Sodium [cytosol] <=> H+ [cytosol] + Sodium [extracellular space]. Sodium Proton Antiporter (H:Na Is 1:1), encoded by AC986_RS00635 or AC986_RS03270 or (AC986_RS03270 and unknown gene).
- Ammonium [extracellular space] <=> Ammonium [cytosol]. Transport of Ammonium ion (EC 3.2.1.18), no gene assigned.
- O2 [extracellular space] => O2 [cytosol]. O2 transport in via diffusion, no gene assigned.
- H+ [extracellular space] + octadecanoate (n-C18:0) [extracellular space] => H+ [cytosol] + octadecanoate (n-C18:0) [cytosol]. Octadecanoate transport via proton symport, no gene assigned.
- ATP [cytosol] + H2O [cytosol] + Lead [cytosol] => ADP [cytosol] + H+ [cytosol] + Lead [extracellular space] + phosphate [cytosol]. Lead (Pb+2) ABC transporter, encoded by AC986_RS07070 or AC986_RS05565.
- H+ [extracellular space] + L-phenylalanine [extracellular space] <=> H+ [cytosol] + L-phenylalanine [cytosol]. L-phenylalanine reversible transport via proton symport, encoded by unknown gene and AC986_RS02300.
- ATP [cytosol] + H2O [cytosol] + phosphate [extracellular space] => ADP [cytosol] + H+ [cytosol] + 2 phosphate [cytosol]. phosphate transport via ABC system (EC 3.6.3.27), encoded by AC986_RS01800 and AC986_RS01795 and AC986_RS01790 and AC986_RS01805.
- ATP [cytosol] + H2O [cytosol] + (R)-Pantothenate [extracellular space] => ADP [cytosol] + H+ [cytosol] + phosphate [cytosol] + (R)-Pantothenate [cytosol]. Pantothenate transport via ECF transporter, no gene assigned.
- ATP [cytosol] + H2O [cytosol] + Raffinose [extracellular space] => ADP [cytosol] + H+ [cytosol] + phosphate [cytosol] + Raffinose [cytosol]. raffinose transport via ABC system (import), no gene assigned.
- H+ [extracellular space] + Riboflavin [extracellular space] <=> H+ [cytosol] + Riboflavin [cytosol]. riboflavin transport in via proton symport reversible, encoded by AC986_RS06230.
- Phosphoenolpyruvate [cytosol] + Salicin [extracellular space] => Pyruvate [cytosol] + Salicin 6-phosphate [cytosol]. salicin transport via PEP:Pyr PTS, no gene assigned.
- ATP [cytosol] + H2O [cytosol] + Siroheme [extracellular space] => ADP [cytosol] + H+ [cytosol] + phosphate [cytosol] + Siroheme [cytosol]. Siroheme transport via ABC system, no gene assigned.
- H+ [extracellular space] + sulfate [extracellular space] <=> H+ [cytosol] + sulfate [cytosol]. sulfate transport in via proton symport, no gene assigned.
- ATP [cytosol] + H2O [cytosol] + Spermidine [extracellular space] => ADP [cytosol] + H+ [cytosol] + phosphate [cytosol] + Spermidine [cytosol]. spermidine transport via ABC system (EC 3.6.3.31), no gene assigned.
- ATP [cytosol] + H2O [cytosol] + Stachyose [extracellular space] => ADP [cytosol] + H+ [cytosol] + phosphate [cytosol] + Stachyose [cytosol]. stachyose transport via ABC system (import), no gene assigned.
- Succinate [cytosol] <=> Succinate [extracellular space]. Succinate transport via diffusion, no gene assigned.
- H+ [extracellular space] + Sucrose [extracellular space] => H+ [cytosol] + Sucrose [cytosol]. sucrose transport in via proton symport, no gene assigned.
- ATP [cytosol] + H2O [cytosol] + Thiamin [extracellular space] => ADP [cytosol] + H+ [cytosol] + phosphate [cytosol] + Thiamin [cytosol]. thiamine transport via ABC system, encoded by unknown genes and AC986_RS06130.
- H+ [cytosol] + Thiamin [extracellular space] <=> H+ [extracellular space] + Thiamin [cytosol]. Thiamine Transport in via Proton Antiport, encoded by AC986_RS02055.
- H+ [extracellular space] + L-tryptophan [extracellular space] <=> H+ [cytosol] + L-tryptophan [cytosol]. L-tryptophan reversible transport via proton symport, encoded by AC986_RS02300.
- H+ [extracellular space] + L-tyrosine [extracellular space] <=> H+ [cytosol] + L-tyrosine [cytosol]. L-tyrosine reversible transport via proton symport, encoded by AC986_RS02300.
- H+ [extracellular space] + uracil [extracellular space] => H+ [cytosol] + uracil [cytosol]. uracil transport in via proton symport, encoded by AC986_RS02055.
- H+ [extracellular space] + L-valine [extracellular space] <=> H+ [cytosol] + L-valine [cytosol]. L-valine reversible transport via proton symport, encoded by AC986_RS03910.
- H+ [extracellular space] + Xanthine [extracellular space] <=> H+ [cytosol] + Xanthine [cytosol]. xanthine transport in via proton symport, encoded by AC986_RS00975.
- ATP [cytosol] + H2O [cytosol] + aldehydo-D-xylose [extracellular space] => ADP [cytosol] + H+ [cytosol] + phosphate [cytosol] + aldehydo-D-xylose [cytosol]. D-xylose transport via ABC system, no gene assigned.
- aldehydo-D-xylose [extracellular space] <=> aldehydo-D-xylose [cytosol]. D-Xylose Reversible Transport, encoded by AC986_RS00490.
- ATP [cytosol] + H2O [cytosol] + Zinc [extracellular space] => ADP [cytosol] + H+ [cytosol] + phosphate [cytosol] + Zinc [cytosol]. zinc transport via ABC system (EC 3.6.3.5), encoded by (AC986_RS07380 or AC986_RS02810) and AC986_RS07385 and (AC986_RS02815 or AC986_RS07375).
- Chloride [extracellular space] <=> Chloride [cytosol]. Major Facilitator(MFS) TCDB:2.A.1.14.6, encoded by AC986_RS05525 or AC986_RS03675.
- ATP [cytosol] + Cu2+ [extracellular space] + H2O [cytosol] => ADP [cytosol] + Cu2+ [cytosol] + H+ [cytosol] + phosphate [cytosol]. Copper transport via ABC system (EC 3.6.3.4), encoded by AC986_RS07070 or AC986_RS05565.
- ATP [cytosol] + Cu2+ [cytosol] + H2O [cytosol] => ADP [cytosol] + Cu2+ [extracellular space] + H+ [cytosol] + phosphate [cytosol]. Copper export via ATPase (EC 3.6.3, 3.6.3.4), encoded by AC986_RS05565 or AC986_RS07070.
- potassium [extracellular space] <=> potassium [cytosol]. potassium transport via uniport reversible (facilitated diffusion), no gene assigned.
- H+ [extracellular space] + potassium [cytosol] => H+ [cytosol] + potassium [extracellular space]. potassium proton antiporter irreversible, no gene assigned.
- ATP [cytosol] + H2O [cytosol] + magnesium [extracellular space] => ADP [cytosol] + H+ [cytosol] + magnesium [cytosol] + phosphate [cytosol]. magnesium transport via ABC system (EC 3.6.3.2), no gene assigned.
- magnesium [cytosol] <=> magnesium [extracellular space]. magnesium transport in/out via permease (no H+), encoded by AC986_RS00685.

Genes: AC986_RS05150, AC986_RS06950, AC986_RS06945, AC986_RS01265, AC986_RS03095, AC986_RS06940, AC986_RS02055, AC986_RS05870, AC986_RS02385, AC986_RS01325, AC986_RS06655, AC986_RS02420, AC986_RS05875, AC986_RS01335, AC986_RS02415, AC986_RS02040, AC986_RS05865, AC986_RS02380, AC986_RS01320, AC986_RS02570, AC986_RS06100, AC986_RS06095, AC986_RS06090, AC986_RS05565, AC986_RS07070, AC986_RS00685, AC986_RS01820, AC986_RS01910, AC986_RS01785, AC986_RS03910, AC986_RS02915, AC986_RS06650, AC986_RS02910, AC986_RS05120, AC986_RS02920, AC986_RS06660, AC986_RS02805, AC986_RS05620, AC986_RS01030, AC986_RS00635, AC986_RS03270, AC986_RS02300, AC986_RS01800, AC986_RS01795, AC986_RS01790, AC986_RS01805, AC986_RS06230, AC986_RS06130, AC986_RS00975, AC986_RS00490, AC986_RS07380, AC986_RS02810, AC986_RS07385, AC986_RS02815, AC986_RS07375, AC986_RS05525, AC986_RS03675